One subsystem of 1496.32061.PATRIC.KEGGprot.bhi (csbl/cdifficile_diet_interactions), a genome-scale metabolic model of an organism or community that the file does not name: 17 reactions and 25 genes.
The model file names no subsystems; reactions are grouped by the subsystem or pathway that their identifiers have in BiGG, VMH, KEGG or MetaCyc, so a group may be only a fragment of its pathway.
Identifiers like cdc:CD196_2894 are KEGG genes, often of other species, which seem to stand in for this genome's matching genes.

reaction | equation | compartment | EC | gene rule | PMID
Protein-N(pai)-phosphohistidine:sugar N(pai)-phosphotransferase | N-Acetylmuramate + Protein N-pros-phosphohistidine <-> Protein histidine + 2-acetamido-3-O-[(1R)-1-carboxylatoethyl]-2-deoxy-6-O-phosphonato-beta-D-glucopyranose | cytosol | 2.7.1.69 | cdc:CD196_2894 or cdc:CD196_2815 or cdc:CD196_2357 or cdc:CD196_2845 | -
Protein-N(pai)-phosphohistidine:sugar N(pai)-phosphotransferase | N-Acetyl-beta-D-glucosamine + Protein N-pros-phosphohistidine <-> N-Acetyl-D-glucosamine 6-phosphate + Protein histidine | cytosol | 2.7.1.69 | cdc:CD196_2881 | -
N-Acetylmuramate 6-Phosphate Hydro-Lyase (N-Acetyl-D-Glucosamine 6-Phosphate Forming) | 2-acetamido-3-O-[(1R)-1-carboxylatoethyl]-2-deoxy-6-O-phosphonato-beta-D-glucopyranose + H2O <-> D-Lactate + N-Acetyl-D-glucosamine 6-phosphate | cytosol | 4.2.1.126 | cdc:CD196_2834 | -
N-Acetyl-D-glucosamine-6-phosphate amidohydrolase | H2O + N-Acetyl-D-glucosamine 6-phosphate <-> Acetate + D-Glucosamine phosphate | cytosol | 3.5.1.25 | cdc:CD196_0886 or mrub:DEO27_009135 or tto:Thethe_02000 or cdc:CD196_3229 | -
D-Glucosamine-6-Phosphate Aminohydrolase (Ketol Isomerizing) | H2O + D-Glucosamine phosphate <-> NH3 + 6-O-phosphonato-beta-D-fructofuranose | cytosol | 3.5.99.6 | cdc:CD196_0887 | -
Atp:D-Glucosamine 6-Phosphotransferase | GLUM + ATP <-> ADP + H+ + D-Glucosamine phosphate | cytosol | 2.7.1.1, 2.7.1.8 | palb:EJC50_28960 or soh:D1869_12900 | -
Phosphoglucosamine Mutase | D-Glucosamine phosphate <-> D-Glucosamine1-phosphate | cytosol | 5.4.2.10 | cdc:CD196_0131 | -
Glucosamine-1-Phosphate N-Acetyltransferase | D-Glucosamine1-phosphate + Acetyl-CoA -> CoA + H+ + N-Acetyl-D-glucosamine1-phosphate | cytosol | 2.3.1.157 | cdc:CD196_3306 | -
Udp-N-Acetylglucosamine Diphosphorylase | N-Acetyl-D-glucosamine1-phosphate + UTP <-> PPi + UDP-N-acetylglucosamine | cytosol | 2.7.7.23 | cdc:CD196_3306 | -
UDP-N-acetyl-D-glucosamine 2-epimerase | UDP-N-acetylglucosamine <-> UDP-N-acetyl-D-mannosamine | cytosol | 5.1.3.14 | cdc:CD196_0909 | -
Udp-N-Acetylglucosamine Hydro-Lyase (Inverting; Udp-2-Acetamido-2,6-Dideoxy-Beta-L-Arabino-Hexos-4-Ulose-Forming) | UDP-N-acetylglucosamine -> UDP-2-acetamido-2,6-dideoxy-beta-L-arabino-4-hexulose + H2O | cytosol | 4.2.1.115 | gah:GAH_01467 | -
Phosphoenolpyruvate:Udp-N-Acetyl-D-Glucosamine 1-Carboxyvinyl-Transferase | UDP-N-acetylglucosamine + Phosphoenolpyruvate -> UDP-N-acetylglucosamine enolpyruvate + Phosphate | cytosol | 2.5.1.7 | sox:TM7x_02965 or pdc:CDIF630_00239 | -
UDP-N-acetylmuramate:NADP+ oxidoreductase | UDP-MurNAc + NADP <-> UDP-N-acetylglucosamine enolpyruvate + NADPH + H+ | cytosol | 1.1.1.158, 1.3.1.98 | cdf:CD630_34020 | -
UDP-N-acetylmuramate:NADP+ oxidoreductase | UDP-MurNAc + NAD <-> NADH + H+ + UDP-N-acetylglucosamine enolpyruvate | cytosol | 1.1.1.158, 1.3.1.98 | cdf:CD630_34020 | -
N-Acetyl-D-glucosamine 6-phosphate 2-epimerase | N-Acetyl-D-glucosamine 6-phosphate <-> N-Acetylmannosamine 6-phosphate | cytosol | 5.1.3.9 | noe:CLI64_15455 or cdf:CD630_22410 or len:LEP3755_23670 | -
N-Acetylneuraminate pyruvate-lyase (N-acetyl-D-mannosamine-forming) | 5-acetamido-3,5-dideoxy-D-glycero-beta-D-galacto-non-2-ulopyranosonate <-> N-Acetyl-D-mannosamine + Pyruvate | cytosol | 4.1.3.3 | cdf:CD630_22400 | -
chitobiose N-acetylglucosaminohydrolase | Chitobiose + H2O <-> 2 N-Acetyl-beta-D-glucosamine | cytosol | 3.2.1.52 | abra:BN85314460 | -

Genes: cdc:CD196_2834, cdc:CD196_0886, mrub:DEO27_009135, tto:Thethe_02000, cdc:CD196_3229, cdc:CD196_2894, cdc:CD196_2815, cdc:CD196_2357, cdc:CD196_2845, noe:CLI64_15455, cdf:CD630_22410, len:LEP3755_23670, cdf:CD630_22400, cdc:CD196_0909, cdc:CD196_2881, abra:BN85314460, cdc:CD196_0887, gah:GAH_01467, cdf:CD630_34020, palb:EJC50_28960, soh:D1869_12900, sox:TM7x_02965, pdc:CDIF630_00239, cdc:CD196_3306, cdc:CD196_0131

Subsystem: Amino sugar and nucleotide sugar metabolism